Benzoate degradation - Staphylococcus aureus subsp. aureus ST228/18341 (MRSA)
KEGG pathway saux00362
Organism: Staphylococcus aureus subsp. aureus ST228/18341 (MRSA) (Prokaryotes > Bacteria > Bacilli > Staphylococcus)
Projected from a reference pathway through KEGG orthologs, so not all of it need apply to this organism.
Class: Metabolism > Xenobiotics biodegradation and metabolism

## Reactions
Catechol => 2-Hydroxymuconate semialdehyde. Catechol + Oxygen <=> 2-Hydroxymuconate semialdehyde (R00816, EC 1.13.11.2). Catalysed by catechol 2,3-dioxygenase: SAI6T6_1018710.
3-Oxoadipyl-CoA => Succinyl-CoA + Acetyl-CoA. Succinyl-CoA + Acetyl-CoA <=> CoA + 3-Oxoadipyl-CoA (R00829, EC 2.3.1.16). Catalysed by acetyl-CoA acyltransferase: SAI6T6_1001760.
3-Hydroxypimeloyl-CoA => 3-Oxopimeloyl-CoA. 3-Hydroxypimeloyl-CoA + NAD+ <=> 3-Oxopimeloyl-CoA + NADH + H+ (R05305, EC 1.1.1.35). Catalysed by 3-hydroxyacyl-CoA dehydrogenase: SAI6T6_1001770.
3-Oxopimeloyl-CoA => Glutaryl-CoA. 3-Oxopimeloyl-CoA + CoA <=> Glutaryl-CoA + Acetyl-CoA (R05586, EC 2.3.1.16). Catalysed by acetyl-CoA acyltransferase: SAI6T6_1001760.
Glutaryl-CoA => Crotonoyl-CoA. Glutaryl-CoA + Electron-transferring flavoprotein <=> Crotonoyl-CoA + Reduced electron-transferring flavoprotein + CO2 (R02488, EC 1.3.8.6). Catalysed by glutaryl-CoA dehydrogenase: SAI6T6_1001780.
Acetoacetyl-CoA => Acetyl-CoA. 2 Acetyl-CoA <=> CoA + Acetoacetyl-CoA (R00238, EC 2.3.1.16, 2.3.1.9). Catalysed by acetyl-CoA C-acetyltransferase: SAI6T6_1002720, SAI6T6_1004430; acetyl-CoA acyltransferase: SAI6T6_1001760.
3-Sulfocatechol => 2-Hydroxymuconate. 3-Sulfocatechol + Oxygen + H2O <=> 2-Hydroxymuconate + Sulfite (R07795, EC 1.13.11.2). Catalysed by catechol 2,3-dioxygenase: SAI6T6_1018710.
